A KEGG organism pathway
Organism: Helicobacter cetorum MIT 99-5656 (Prokaryotes > Bacteria > Campylobacterota > Helicobacter)
The steps and any description are KEGG's general ones. This genome's genes are matched to them by orthology.

[Reaction sequence 1 (genes listed for only part of it)]
1) L-Aspartate => Iminoaspartate. Reaction R00481 or R07410 or R07407. No gene is listed for this step.
2) Iminoaspartate => Quinolinate. Quinolinate + 2 H2O + Orthophosphate <=> Iminoaspartate + Glycerone phosphate (R04292, EC 2.5.1.72). Catalysed by quinolinate synthase: HCD_04215.
3) Quinolinate => Nicotinate D-ribonucleotide. Nicotinate D-ribonucleotide + Diphosphate + CO2 <=> Quinolinate + 5-Phospho-alpha-D-ribose 1-diphosphate (R03348, EC 2.4.2.19). Catalysed by nicotinate-nucleotide pyrophosphorylase (carboxylating): HCD_04220.
4) Nicotinate D-ribonucleotide <=> Deamino-NAD+. ATP + Nicotinate D-ribonucleotide <=> Diphosphate + Deamino-NAD+ (R03005, EC 2.7.7.18). Catalysed by nicotinate-nucleotide adenylyltransferase: HCD_04880.
5) Deamino-NAD+ => NAD+. ATP + Deamino-NAD+ + Ammonia <=> AMP + Diphosphate + NAD+ (R00189, EC 6.3.1.5). Catalysed by NAD+ synthase: HCD_02140.

[Further reactions]
Nicotinate D-ribonucleotide => Nicotinate D-ribonucleoside. Nicotinate D-ribonucleotide + H2O <=> Nicotinate D-ribonucleoside + Orthophosphate (R03346, EC 3.1.3.5). Catalysed by 5'/3'-nucleotidase: surE (HCD_05920).
Nicotinate D-ribonucleoside <=> Nicotinate. Nicotinate D-ribonucleoside + Orthophosphate <=> Nicotinate + alpha-D-Ribose 1-phosphate + H+ (R02295, EC 2.4.2.1). Catalysed by purine-nucleoside phosphorylase: HCD_02750.
Nicotinamide D-ribonucleotide <=> NAD+. ATP + Nicotinamide D-ribonucleotide <=> Diphosphate + NAD+ (R00137, EC 2.7.7.18). Catalysed by nicotinate-nucleotide adenylyltransferase: HCD_04880.
NAD+ => NADP+. ATP + NAD+ <=> ADP + NADP+ (R00104, EC 2.7.1.23). Catalysed by NAD+ kinase: HCD_04730.
Nicotinamide D-ribonucleotide => Nicotinate D-ribonucleotide. Nicotinamide D-ribonucleotide + H2O <=> Nicotinate D-ribonucleotide + Ammonia (R02322, EC 3.5.1.42). Catalysed by nicotinamide-nucleotide amidase: HCD_02040.
Nicotinamide D-ribonucleotide => Nicotinamide-beta-riboside. Nicotinamide D-ribonucleotide + H2O <=> Nicotinamide-beta-riboside + Orthophosphate (R02323, EC 3.1.3.5). Catalysed by 5'/3'-nucleotidase: surE.
Nicotinamide-beta-riboside <=> Nicotinamide. Nicotinamide-beta-riboside + Orthophosphate <=> Nicotinamide + alpha-D-Ribose 1-phosphate (R02294, EC 2.4.2.1). Catalysed by purine-nucleoside phosphorylase: HCD_02750.

Name of this pathway: Nicotinate and nicotinamide metabolism - Helicobacter cetorum MIT 99-5656
KEGG pathway hcm00760
Class: Metabolism > Metabolism of cofactors and vitamins
